A KEGG organism pathway
Organism: Pseudomonas sp. AN-1 (Prokaryotes > Bacteria > other Gammaproteobacteria > Pseudomonas)
Derived from the reference map by orthology, which does not show that the pathway is active here.
Only part of this genome's gene assignments is listed here.

[Genes]
ribA (SK095_13795): (GenBank) GTP cyclohydrolase II [K01497; EC 3.5.4.25]
SK095_01740: 3-deoxy-7-phosphoheptulonate synthase [K01626; EC 2.5.1.54]
SK095_07060: 3-deoxy-7-phosphoheptulonate synthase class II [K01626; EC 2.5.1.54]
trpE (SK095_16265): (GenBank) anthranilate synthase component I [K01657; EC 4.1.3.27]
SK095_16270: aminodeoxychorismate\/anthranilate synthase component II [K01658; EC 4.1.3.27]
fadD1 (SK095_10585): (GenBank) long-chain-fatty-acid--CoA ligase FadD1 [K01897; EC 6.2.1.3]
SK095_10650: branched-chain amino acid ABC transporter substrate-binding protein [K01999]
SK095_13000: ABC transporter substrate-binding protein [K01999]
SK095_16230: ABC transporter ATP-binding protein [K02052]
secA (SK095_19695): (GenBank) preprotein translocase subunit SecA [K03070; EC 7.4.2.8]
secE (SK095_16420): preprotein translocase subunit SecE [K03073]
secG (SK095_12535): preprotein translocase subunit SecG [K03075]
secY (SK095_16585): preprotein translocase subunit SecY [K03076]
ffh (SK095_10860): (GenBank) signal recognition particle protein [K03106; EC 3.6.5.4]
ftsY (SK095_13540): fused signal recognition particle receptor [K03110]
yajC (SK095_18980): preprotein translocase subunit YajC [K03210]
yidC (SK095_14965): YidC/Oxa1 family membrane protein insertase [K03217]
SK095_09965: ATP-binding protein [K07645; EC 2.7.13.3]
crp (SK095_16285): CRP/FNR family transcriptional regulator, cyclic AMP receptor protein [K10914]
ribD (SK095_16695): (GenBank) bifunctional diaminohydroxyphosphoribosylaminopyrimidine deaminase\/5-amino-6-(5-phosphoribosylamino)uracil reductase RibD [K11752; EC 3.5.4.26, 1.1.1.193]

The pathway described above: Quorum sensing - Pseudomonas sp. AN-1
KEGG pathway psao02024
Class: Cellular Processes > Cellular community - prokaryotes
